Reactions with no subsystem in Komagataella phaffii GS115 (part 25 of 128)
Subsystem of modelPP_Humantransferin (edkerk/pcSecYeastSpecies), a genome-scale metabolic model of Komagataella phaffii GS115. It holds 18083 reactions and 849 genes.

4175. PAS chr3 0343 DSB M9 cycle accumulation sec acc kar2p complex (PAS_chr3_0343_cycle_accumulation_sec_acc_Kar2p_complex)
   90 ATP + 90 H2O + PAS_chr3_0343_DSB_M9_misf2 → 90 ADP + 90 Phosphate + 90 H+ + PAS_chr3_0343_DSB_M9_misfolding_acc  (endoplasmic reticulum)

4176. PAS_chr4_0844_DSB_PDI_II_PDI1_ERV2_Ero1p_complex Formation of folding complex with Kar2ATP and disulfide bond formation (PAS_chr4_0844_DSB_PDI_II_sec_PDI1_ERV2_Ero1p_complex)
   2 PDI-ox + PAS_chr4_0844_Kar2ATPcplx → 2 PDI + PAS_chr4_0844_DSB  (endoplasmic reticulum)

4177. PAS chr4 0844 DSB ERAD misfold sec Kar2p complex (PAS_chr4_0844_misfold_ERAD_sec_Kar2p_complex)
   12 ATP + 12 H2O + PAS_chr4_0844_DSB → 12 ADP + 12 Phosphate + 12 H+ + PAS_chr4_0844_DSB_misf  (endoplasmic reticulum)

4178. PAS chr4 0844 DSB ERAD2A sec Pdi1p complex (PAS_chr4_0844_ERAD2A_sec_Pdi1p_complex)
   4 Reduced glutathione + PAS_chr4_0844_DSB_misf → 4 H+ + 2 Oxidized glutathione + PAS_chr4_0844_DSB_misf_G1  (endoplasmic reticulum)

4179. PAS_chr4_0844_DSB_ER no real function3 (PAS_chr4_0844_ERAD3B)
   PAS_chr4_0844_DSB_misf_G1 → PAS_chr4_0844_DSB_misf_G2  (endoplasmic reticulum)

4180. PAS_chr4_0844_DSB_ER no real function4 (PAS_chr4_0844_ERAD4B)
   PAS_chr4_0844_DSB_misf_G2 → PAS_chr4_0844_DSB_misf_G3  (endoplasmic reticulum)

4181. PAS chr4 0844 DSB GPImisfoldII (PAS_chr4_0844_ERAD5B)
   PAS_chr4_0844_DSB_misf_G3 → PAS_chr4_0844_DSB_misf_G4  (endoplasmic reticulum)

4182. PAS_chr4_0844_DSB_Survaliancecplx formation of misfoled protein_Yos9p_Hrd3p_Hrd1p_Usa1p_Der1p (PAS_chr4_0844_ERADL_sec_Ubc6p_Ubc7p_Yos9p_Hrd1p_Hrd3p_Der1p_Usa1p_complex)
   PAS_chr4_0844_DSB_misf_G4 → PAS_chr4_0844_DSB_misf_G5  (endoplasmic reticulum)

4183. PAS chr4 0844 DSB cycle accumulation sec pdi1p ero1p complex (PAS_chr4_0844_cycle_accumulation_sec_pdi1p_ero1p_complex)
   20 Oxygen + 40 Reduced glutathione + PAS_chr4_0844_DSB_misf → 20 H2O2 + 20 Oxidized glutathione + PAS_chr4_0844_DSB_misf2  (endoplasmic reticulum)

4184. PAS chr4 0844 DSB cycle accumulation sec acc kar2p complex (PAS_chr4_0844_cycle_accumulation_sec_acc_Kar2p_complex)
   120 ATP + 120 H2O + PAS_chr4_0844_DSB_misf2 → 120 ADP + 120 Phosphate + 120 H+ + PAS_chr4_0844_DSB_misfolding_acc  (endoplasmic reticulum)

4185. PAS_chr4_0844_DSB_s_COPII_normal_ERGL1A_sec_Sec12p_Sar1p_Sec23p_Sec24p_Erv29p_Bet1p_Bos1p_complex Pre budding complex forming for soluble proteins (PAS_chr4_0844_COPII_normal_ERGL1A_sec_Sec12p_Sar1p_Sec23p_Sec24p_Erv29p_Bet1p_Bos1p_complex)
   H2O + GTP + PAS_chr4_0844_DSB → Phosphate + H+ + GDP + PAS_chr4_0844_DSB_COP_coated  (endoplasmic reticulum)

4186. PAS_chr4_0844_DSB_s_COPII_normal_ERGL1A_sec_Sec12p_Sar1p_Shl23p_Lst1p_Erv29p_Bet1p_Bos1p_complex Pre budding complex forming for soluble proteins (PAS_chr4_0844_COPII_normal_ERGL1A_sec_Sec12p_Sar1p_Shl23p_Lst1p_Erv29p_Bet1p_Bos1p_complex)
   H2O + GTP + PAS_chr4_0844_DSB → Phosphate + H+ + GDP + PAS_chr4_0844_DSB_COP_coated  (endoplasmic reticulum)

4187. dummyER_DSB_PDI_II_PDI1_ERV2_Ero1p_complex Formation of folding complex with Kar2ATP and disulfide bond formation (dummyER_DSB_PDI_II_sec_PDI1_ERV2_Ero1p_complex)
   0.0113053 PDI-ox + dummyER_Kar2ATPcplx → 0.0113053 PDI + dummyER_DSB  (endoplasmic reticulum)

4188. PAS_chr1_Humantransferin_DSB_PDI_II_PDI1_ERV2_Ero1p_complex Formation of folding complex with Kar2ATP and disulfide bond formation (PAS_chr1_Humantransferin_DSB_PDI_II_sec_PDI1_ERV2_Ero1p_complex)
   19 PDI-ox + PAS_chr1_Humantransferin_Kar2ATPcplx → 19 PDI + PAS_chr1_Humantransferin_DSB  (endoplasmic reticulum)

4189. PAS_chr1_Humantransferin_DSB_OG_EROG_Pmt2p_Pmt5p_Pmt1p_Pmt6p_Pmt4p_complex ER O-glycosylation (PAS_chr1_Humantransferin_OG_EROG_sec_Pmt2p_Pmt5p_Pmt1p_Pmt6p_Pmt4p_complex)
   Dolichyl phosphate D-mannose + PAS_chr1_Humantransferin_DSB → Dolichyl phosphate + PAS_chr1_Humantransferin_DSB_OG_M1  (endoplasmic reticulum)

4190. PAS chr1 Humantransferin DSB OG M1 ERAD misfold sec Kar2p complex (PAS_chr1_Humantransferin_misfold_ERAD_sec_Kar2p_complex)
   18 ATP + 18 H2O + PAS_chr1_Humantransferin_DSB_OG_M1 → 18 ADP + 18 Phosphate + 18 H+ + PAS_chr1_Humantransferin_DSB_OG_M1_misf  (endoplasmic reticulum)

4191. PAS chr1 Humantransferin DSB OG M1 ERAD2A sec Pdi1p complex (PAS_chr1_Humantransferin_ERAD2A_sec_Pdi1p_complex)
   38 Reduced glutathione + PAS_chr1_Humantransferin_DSB_OG_M1_misf → 38 H+ + 19 Oxidized glutathione + PAS_chr1_Humantransferin_DSB_OG_M1_misf_G1  (endoplasmic reticulum)

4192. PAS_chr1_Humantransferin_DSB_OG_M1_ER no real function3 (PAS_chr1_Humantransferin_ERAD3B)
   PAS_chr1_Humantransferin_DSB_OG_M1_misf_G1 → PAS_chr1_Humantransferin_DSB_OG_M1_misf_G2  (endoplasmic reticulum)

4193. PAS_chr1_Humantransferin_DSB_OG_M1_ER no real function4 (PAS_chr1_Humantransferin_ERAD4B)
   PAS_chr1_Humantransferin_DSB_OG_M1_misf_G2 → PAS_chr1_Humantransferin_DSB_OG_M1_misf_G3  (endoplasmic reticulum)

4194. PAS chr1 Humantransferin DSB OG M1 GPImisfoldII (PAS_chr1_Humantransferin_ERAD5B)
   PAS_chr1_Humantransferin_DSB_OG_M1_misf_G3 → PAS_chr1_Humantransferin_DSB_OG_M1_misf_G4  (endoplasmic reticulum)

4195. PAS_chr1_Humantransferin_DSB_OG_M1_Survaliancecplx formation of misfoled protein_Yos9p_Hrd3p_Hrd1p_Usa1p_Der1p (PAS_chr1_Humantransferin_ERADL_sec_Ubc6p_Ubc7p_Yos9p_Hrd1p_Hrd3p_Der1p_Usa1p_complex)
   PAS_chr1_Humantransferin_DSB_OG_M1_misf_G4 → PAS_chr1_Humantransferin_DSB_OG_M1_misf_G5  (endoplasmic reticulum)

4196. PAS chr1 Humantransferin DSB OG M1 cycle accumulation sec pdi1p ero1p complex (PAS_chr1_Humantransferin_cycle_accumulation_sec_pdi1p_ero1p_complex)
   190 Oxygen + 380 Reduced glutathione + PAS_chr1_Humantransferin_DSB_OG_M1_misf → 190 H2O2 + 190 Oxidized glutathione + PAS_chr1_Humantransferin_DSB_OG_M1_misf2  (endoplasmic reticulum)

4197. PAS chr1 Humantransferin DSB OG M1 cycle accumulation sec acc kar2p complex (PAS_chr1_Humantransferin_cycle_accumulation_sec_acc_Kar2p_complex)
   180 ATP + 180 H2O + PAS_chr1_Humantransferin_DSB_OG_M1_misf2 → 180 ADP + 180 Phosphate + 180 H+ + PAS_chr1_Humantransferin_DSB_OG_M1_misfolding_acc  (endoplasmic reticulum)

4198. PAS_chr1_Humantransferin_DSB_OG_M1_s_COPII_normal_ERGL1A_sec_Sec12p_Sar1p_Sec23p_Sec24p_Erv29p_Bet1p_Bos1p_complex Pre budding complex forming for soluble proteins (PAS_chr1_Humantransferin_COPII_normal_ERGL1A_sec_Sec12p_Sar1p_Sec23p_Sec24p_Erv29p_Bet1p_Bos1p_complex)
   H2O + GTP + PAS_chr1_Humantransferin_DSB_OG_M1 → Phosphate + H+ + GDP + PAS_chr1_Humantransferin_DSB_OG_M1_COP_coated  (endoplasmic reticulum)

4199. PAS_chr1_Humantransferin_DSB_OG_M1_s_COPII_normal_ERGL1A_sec_Sec12p_Sar1p_Shl23p_Lst1p_Erv29p_Bet1p_Bos1p_complex Pre budding complex forming for soluble proteins (PAS_chr1_Humantransferin_COPII_normal_ERGL1A_sec_Sec12p_Sar1p_Shl23p_Lst1p_Erv29p_Bet1p_Bos1p_complex)
   H2O + GTP + PAS_chr1_Humantransferin_DSB_OG_M1 → Phosphate + H+ + GDP + PAS_chr1_Humantransferin_DSB_OG_M1_COP_coated  (endoplasmic reticulum)

4200. PAS chr1-1 0172 DSB ERAD sec Dsk2p Rad23p Uba1p complex (PAS_chr1-1_0172_ERAD7C_sec_Dsk2p_Rad23p_Uba1p_complex)
   PAS_chr1-1_0172_DSB_misf_G6 → PAS_chr1-1_0172_misfolding  (cytoplasm)

4201. PAS_chr1-1_0172_degradation_misfolding_c
   PAS_chr1-1_0172_misfolding → PAS_chr1-1_0172_subunit  (cytoplasm)

4202. r_PAS_chr1-1_0172_subunit_degradation
   149 H2O + 149 ATP + PAS_chr1-1_0172_subunit → 149 H+ + 149 Phosphate + 6 L-Glutamine + 12 L-Glutamate + 149 ADP + 4 L-Methionine + 6 L-Serine + 7 L-Alanine + 7 L-Aspartate + 4 Glycine + 5 L-Asparagine + 9 L-Arginine + 2 L-Tryptophan + L-Phenylalanine + 11 L-Lysine + 6 L-Tyrosine + 3 L-Threonine + 4 L-Cysteine + 12 L-Leucine + 4 L-Histidine + 4 L-Valine + 4 L-Proline + 5 L-Isoleucine  (cytoplasm)

4203. PAS_chr1-1_0172_DSB Mature (PAS_chr1-1_0172_Mature)
   PAS_chr1-1_0172_DSB → PAS_chr1-1_0172_DSB_mature  (Golgi)

4204. PAS_chr1-1_0191 folding into m (PAS_chr1-1_0191_folding_m)
   PAS_chr1-1_0191_peptide → PAS_chr1-1_0191_folding  (mitochondrion)

4205. ATPS3m_no_1_fwd_complex_formation
   PAS_chr3_0576_folding [mitochondrion] + PAS_chr3_0460_folding [mitochondrion] + PAS_chr1-4_0465_folding [mitochondrion] + PAS_chr3_0819_folding [mitochondrion] + PAS_chr2-2_0165_folding [mitochondrion] + PAS_chr1-1_0315_folding [mitochondrion] + PAS_chr1-1_0191_folding [mitochondrion] + 2 PAS_chr1-4_0445_folding [mitochondrion] + PAS_chr2-1_0751_folding [mitochondrion] + PAS_chr3_0059_folding [mitochondrion] + PAS_chr4_0892_folding [mitochondrion] + PAS_chr2-2_0119_folding [mitochondrion] + PAS_chr1-1_0484_folding [mitochondrion] + PAS_chr2-1_0612_folding [cytoplasm] → ATPS3m_no_1_fwd_complex [cytoplasm]

4206. PAS_chr1-1_0191 Misfolding (PAS_chr1-1_0191_misfold_m)
   PAS_chr1-1_0191_folding → PAS_chr1-1_0191_misfolding  (mitochondrion)

4207. PAS_chr1-1_0191 Misfolding (PAS_chr1-1_0191_degradation_misfolding_m)
   PAS_chr1-1_0191_misfolding → PAS_chr1-1_0191_subunit  (mitochondrion)

4208. PAS_chr1-1_0200 folding into m (PAS_chr1-1_0200_folding_m)
   PAS_chr1-1_0200_peptide → PAS_chr1-1_0200_folding  (mitochondrion)

4209. PAS_chr1-1_0200 Misfolding (PAS_chr1-1_0200_misfold_m)
   PAS_chr1-1_0200_folding → PAS_chr1-1_0200_misfolding  (mitochondrion)

4210. PAS_chr1-1_0200 Misfolding (PAS_chr1-1_0200_degradation_misfolding_m)
   PAS_chr1-1_0200_misfolding → PAS_chr1-1_0200_subunit  (mitochondrion)

4211. PAS_chr1-1_0202 folding into m (PAS_chr1-1_0202_folding_m)
   PAS_chr1-1_0202_peptide → PAS_chr1-1_0202_folding  (mitochondrion)

4212. PAS_chr1-1_0202 Misfolding (PAS_chr1-1_0202_misfold_m)
   PAS_chr1-1_0202_folding → PAS_chr1-1_0202_misfolding  (mitochondrion)

4213. PAS_chr1-1_0202 Misfolding (PAS_chr1-1_0202_degradation_misfolding_m)
   PAS_chr1-1_0202_misfolding → PAS_chr1-1_0202_subunit  (mitochondrion)

4214. PAS_chr1-1_0203_degradation_misfolding_c
   PAS_chr1-1_0203_misfolding → PAS_chr1-1_0203_subunit  (cytoplasm)

4215. r_PAS_chr1-1_0203_subunit_degradation
   770 H2O + 770 ATP + PAS_chr1-1_0203_subunit → 770 H+ + 770 Phosphate + 14 L-Glutamine + 25 L-Glutamate + 770 ADP + 15 L-Methionine + 52 L-Serine + 50 L-Alanine + 23 L-Aspartate + 48 Glycine + 16 L-Asparagine + 20 L-Arginine + 13 L-Tryptophan + 44 L-Phenylalanine + 26 L-Lysine + 20 L-Tyrosine + 38 L-Threonine + 7 L-Cysteine + 60 L-Leucine + 8 L-Histidine + 49 L-Valine + 22 L-Proline + 44 L-Isoleucine  (cytoplasm)

4216. PAS chr1-1 0203 M8 GLNG Golgi N linked glycosylation I sec Och1p complex (PAS_chr1-1_0203_GLNG_Golgi_N_linked_glycosylation_I_sec_Och1p_complex)
   GDP-D-mannose + PAS_chr1-1_0203_M8 → GDP + PAS_chr1-1_0203_M8_GNG_G1  (Golgi)

4217. PAS chr1-1 0203 M8 GLNG Golgi N linked glycosylation II sec MPOLI complex (PAS_chr1-1_0203_GLNG_Golgi_N_linked_glycosylation_II_sec_MPOLI_complex)
   1.8 GDP-D-mannose + PAS_chr1-1_0203_M8_GNG_G1 → 1.8 GDP + PAS_chr1-1_0203_M8_GNG_G2  (Golgi)

4218. PAS chr1-1 0203 M8 GLNG Golgi N linked glycosylation III sec MPoLII complex (PAS_chr1-1_0203_GLNG_Golgi_N_linked_glycosylation_III_sec_MPoLII_complex)
   6 GDP-D-mannose + PAS_chr1-1_0203_M8_GNG_G2 → 6 GDP + PAS_chr1-1_0203_M8_GNG_G3  (Golgi)

4219. PAS chr1-1 0203 M8 GLNG Golgi N linked glycosylation II sec Mnn2pA complex (PAS_chr1-1_0203_GLNG_Golgi_N_linked_glycosylation_II_sec_Mnn2pA_complex)
   0.2 GDP-D-mannose + PAS_chr1-1_0203_M8_GNG_G3 → 0.2 GDP + PAS_chr1-1_0203_M8_GNG_G4  (Golgi)

4220. PAS_chr1-1_0203_M8_GNG_G4 Mature (PAS_chr1-1_0203_Mature)
   PAS_chr1-1_0203_M8_GNG_G4 → PAS_chr1-1_0203_M8_GNG_G4_mature  (Golgi)

4221. PAS chr1-1 0203 M8 GLNG Golgi N linked glycosylation II sec Mnn2pB complex (PAS_chr1-1_0203_GLNG_Golgi_N_linked_glycosylation_II_sec_Mnn2pB_complex)
   0.2 GDP-D-mannose + PAS_chr1-1_0203_M8_GNG_G3 → 0.2 GDP + PAS_chr1-1_0203_M8_GNG_G4  (Golgi)

4222. PAS chr1-1 0203 M8 GLNG Golgi N linked glycosylation II sec Mnn2pC complex (PAS_chr1-1_0203_GLNG_Golgi_N_linked_glycosylation_II_sec_Mnn2pC_complex)
   0.2 GDP-D-mannose + PAS_chr1-1_0203_M8_GNG_G3 → 0.2 GDP + PAS_chr1-1_0203_M8_GNG_G4  (Golgi)

4223. PAS_chr1-1_0212 folding into m (PAS_chr1-1_0212_folding_m)
   PAS_chr1-1_0212_peptide → PAS_chr1-1_0212_folding  (mitochondrion)

4224. PAS_chr1-1_0212 Misfolding (PAS_chr1-1_0212_misfold_m)
   PAS_chr1-1_0212_folding → PAS_chr1-1_0212_misfolding  (mitochondrion)

4225. PAS_chr1-1_0212 Misfolding (PAS_chr1-1_0212_degradation_misfolding_m)
   PAS_chr1-1_0212_misfolding → PAS_chr1-1_0212_subunit  (mitochondrion)

4226. PAS chr1-1 0215 ERAD misfold sec Kar2p complex (PAS_chr1-1_0215_misfold_ERAD_sec_Kar2p_complex)
   20 ATP + 20 H2O + PAS_chr1-1_0215 → 20 ADP + 20 Phosphate + 20 H+ + PAS_chr1-1_0215_misf  (endoplasmic reticulum)

4227. PAS_chr1-1_0215_ERAD2B
   PAS_chr1-1_0215_misf → PAS_chr1-1_0215_misf_G1  (endoplasmic reticulum)

4228. PAS_chr1-1_0215_ER no real function3 (PAS_chr1-1_0215_ERAD3B)
   PAS_chr1-1_0215_misf_G1 → PAS_chr1-1_0215_misf_G2  (endoplasmic reticulum)

4229. PAS_chr1-1_0215_ER no real function4 (PAS_chr1-1_0215_ERAD4B)
   PAS_chr1-1_0215_misf_G2 → PAS_chr1-1_0215_misf_G3  (endoplasmic reticulum)

4230. PAS chr1-1 0215 GPImisfoldII (PAS_chr1-1_0215_ERAD5B)
   PAS_chr1-1_0215_misf_G3 → PAS_chr1-1_0215_misf_G4  (endoplasmic reticulum)

4231. PAS_chr1-1_0215_Survaliancecplx formation of misfoled protein_Yos9p_Hrd3p_Hrd1p_Usa1p_Der1p (PAS_chr1-1_0215_ERADL_sec_Ubc6p_Ubc7p_Yos9p_Hrd1p_Hrd3p_Der1p_Usa1p_complex)
   PAS_chr1-1_0215_misf_G4 → PAS_chr1-1_0215_misf_G5  (endoplasmic reticulum)

4232. PAS_chr1-1_0215_cycle_accumulation
   PAS_chr1-1_0215_misf → PAS_chr1-1_0215_misf2  (endoplasmic reticulum)

4233. PAS chr1-1 0215 cycle accumulation sec acc kar2p complex (PAS_chr1-1_0215_cycle_accumulation_sec_acc_Kar2p_complex)
   200 ATP + 200 H2O + PAS_chr1-1_0215_misf2 → 200 ADP + 200 Phosphate + 200 H+ + PAS_chr1-1_0215_misfolding_acc  (endoplasmic reticulum)

4234. PAS chr1-1 0215 ERAD sec Dsk2p Rad23p Uba1p complex (PAS_chr1-1_0215_ERAD7C_sec_Dsk2p_Rad23p_Uba1p_complex)
   PAS_chr1-1_0215_misf_G6 → PAS_chr1-1_0215_misfolding  (cytoplasm)

4235. PAS_chr1-1_0215_degradation_misfolding_c
   PAS_chr1-1_0215_misfolding → PAS_chr1-1_0215_subunit  (cytoplasm)

4236. r_PAS_chr1-1_0215_subunit_degradation
   1019 H2O + 1019 ATP + PAS_chr1-1_0215_subunit → 1019 H+ + 1019 Phosphate + 27 L-Glutamine + 59 L-Glutamate + 1019 ADP + 13 L-Methionine + 60 L-Serine + 37 L-Alanine + 63 L-Aspartate + 49 Glycine + 40 L-Asparagine + 30 L-Arginine + 17 L-Tryptophan + 43 L-Phenylalanine + 47 L-Lysine + 27 L-Tyrosine + 27 L-Threonine + 6 L-Cysteine + 89 L-Leucine + 23 L-Histidine + 41 L-Valine + 42 L-Proline + 45 L-Isoleucine  (cytoplasm)

4237. PAS_chr1-1_0215_s_COPII_normal_ERGL1A_sec_Sec12p_Sar1p_Sec23p_Sec24p_Erv29p_Bet1p_Bos1p_complex Pre budding complex forming for soluble proteins (PAS_chr1-1_0215_COPII_normal_ERGL1A_sec_Sec12p_Sar1p_Sec23p_Sec24p_Erv29p_Bet1p_Bos1p_complex)
   H2O + GTP + PAS_chr1-1_0215 → Phosphate + H+ + GDP + PAS_chr1-1_0215_COP_coated  (endoplasmic reticulum)

4238. PAS_chr1-1_0215_s_COPII_normal_ERGL1A_sec_Sec12p_Sar1p_Shl23p_Lst1p_Erv29p_Bet1p_Bos1p_complex Pre budding complex forming for soluble proteins (PAS_chr1-1_0215_COPII_normal_ERGL1A_sec_Sec12p_Sar1p_Shl23p_Lst1p_Erv29p_Bet1p_Bos1p_complex)
   H2O + GTP + PAS_chr1-1_0215 → Phosphate + H+ + GDP + PAS_chr1-1_0215_COP_coated  (endoplasmic reticulum)

4239. PAS_chr1-1_0215 Mature (PAS_chr1-1_0215_Mature)
   PAS_chr1-1_0215 → PAS_chr1-1_0215_mature  (Golgi)

4240. PAS_chr1-1_0220_degradation_misfolding_c
   PAS_chr1-1_0220_misfolding → PAS_chr1-1_0220_subunit  (cytoplasm)

4241. r_PAS_chr1-1_0220_subunit_degradation
   2102 H2O + 2102 ATP + PAS_chr1-1_0220_subunit → 2102 H+ + 2102 Phosphate + 51 L-Glutamine + 89 L-Glutamate + 2102 ADP + 30 L-Methionine + 151 L-Serine + 110 L-Alanine + 91 L-Aspartate + 91 Glycine + 73 L-Asparagine + 78 L-Arginine + 24 L-Tryptophan + 89 L-Phenylalanine + 85 L-Lysine + 61 L-Tyrosine + 84 L-Threonine + 14 L-Cysteine + 182 L-Leucine + 16 L-Histidine + 110 L-Valine + 57 L-Proline + 132 L-Isoleucine  (cytoplasm)

4242. PAS chr1-1 0220 OG M1 M8 GLNG Golgi N linked glycosylation I sec Och1p complex (PAS_chr1-1_0220_GLNG_Golgi_N_linked_glycosylation_I_sec_Och1p_complex)
   3 GDP-D-mannose + PAS_chr1-1_0220_OG_M1_M8 → 3 GDP + PAS_chr1-1_0220_OG_M1_M8_GNG_G1  (Golgi)

4243. PAS chr1-1 0220 OG M1 M8 GLNG Golgi N linked glycosylation II sec MPOLI complex (PAS_chr1-1_0220_GLNG_Golgi_N_linked_glycosylation_II_sec_MPOLI_complex)
   5.4 GDP-D-mannose + PAS_chr1-1_0220_OG_M1_M8_GNG_G1 → 5.4 GDP + PAS_chr1-1_0220_OG_M1_M8_GNG_G2  (Golgi)

4244. PAS chr1-1 0220 OG M1 M8 GLNG Golgi N linked glycosylation III sec MPoLII complex (PAS_chr1-1_0220_GLNG_Golgi_N_linked_glycosylation_III_sec_MPoLII_complex)
   18 GDP-D-mannose + PAS_chr1-1_0220_OG_M1_M8_GNG_G2 → 18 GDP + PAS_chr1-1_0220_OG_M1_M8_GNG_G3  (Golgi)

4245. PAS chr1-1 0220 OG M1 M8 GLNG Golgi N linked glycosylation II sec Mnn2pA complex (PAS_chr1-1_0220_GLNG_Golgi_N_linked_glycosylation_II_sec_Mnn2pA_complex)
   0.6 GDP-D-mannose + PAS_chr1-1_0220_OG_M1_M8_GNG_G3 → 0.6 GDP + PAS_chr1-1_0220_OG_M1_M8_GNG_G4  (Golgi)

4246. PAS chr1-1 0220 OG M1 M8 GNG G4 GLOG Golgi O linked manosylation I sec KTR complex (PAS_chr1-1_0220_GLOG_Golgi_O_linked_manosylation_I_sec_KTR_complex)
   2 GDP-D-mannose + PAS_chr1-1_0220_OG_M1_M8_GNG_G4 → 2 GDP + PAS_chr1-1_0220_OG_M1_M8_GNG_G4_GOG_G1  (Golgi)

4247. PAS_chr1-1_0220_OG_M1_M8_GNG_G4_GOG_G1 Mature (PAS_chr1-1_0220_Mature)
   PAS_chr1-1_0220_OG_M1_M8_GNG_G4_GOG_G1 → PAS_chr1-1_0220_OG_M1_M8_GNG_G4_GOG_G1_mature  (Golgi)

4248. PAS chr1-1 0220 OG M1 M8 GLNG Golgi N linked glycosylation II sec Mnn2pB complex (PAS_chr1-1_0220_GLNG_Golgi_N_linked_glycosylation_II_sec_Mnn2pB_complex)
   0.6 GDP-D-mannose + PAS_chr1-1_0220_OG_M1_M8_GNG_G3 → 0.6 GDP + PAS_chr1-1_0220_OG_M1_M8_GNG_G4  (Golgi)

4249. PAS chr1-1 0220 OG M1 M8 GLNG Golgi N linked glycosylation II sec Mnn2pC complex (PAS_chr1-1_0220_GLNG_Golgi_N_linked_glycosylation_II_sec_Mnn2pC_complex)
   0.6 GDP-D-mannose + PAS_chr1-1_0220_OG_M1_M8_GNG_G3 → 0.6 GDP + PAS_chr1-1_0220_OG_M1_M8_GNG_G4  (Golgi)

4250. PAS_chr1-1_0221 folding into vm (PAS_chr1-1_0221_folding_vm)
   PAS_chr1-1_0221_peptide → PAS_chr1-1_0221_folding  (vacuolar membrane)

4251. PAS_chr1-1_0221 Misfolding (PAS_chr1-1_0221_misfold_vm)
   PAS_chr1-1_0221_folding → PAS_chr1-1_0221_misfolding  (vacuolar membrane)

4252. PAS_chr1-1_0221 Misfolding (PAS_chr1-1_0221_degradation_misfolding_vm)
   PAS_chr1-1_0221_misfolding → PAS_chr1-1_0221_subunit  (vacuolar membrane)

4253. PAS_chr1-1_0233 folding into m (PAS_chr1-1_0233_folding_m)
   PAS_chr1-1_0233_peptide → PAS_chr1-1_0233_folding  (mitochondrion)

4254. PAS_chr1-1_0233 Misfolding (PAS_chr1-1_0233_misfold_m)
   PAS_chr1-1_0233_folding → PAS_chr1-1_0233_misfolding  (mitochondrion)

4255. PAS_chr1-1_0233 Misfolding (PAS_chr1-1_0233_degradation_misfolding_m)
   PAS_chr1-1_0233_misfolding → PAS_chr1-1_0233_subunit  (mitochondrion)

4256. PAS_chr1-1_0241 folding into m (PAS_chr1-1_0241_folding_m)
   PAS_chr1-1_0241_peptide → PAS_chr1-1_0241_folding  (mitochondrion)

4257. PAS_chr1-1_0241 Misfolding (PAS_chr1-1_0241_misfold_m)
   PAS_chr1-1_0241_folding → PAS_chr1-1_0241_misfolding  (mitochondrion)

4258. PAS_chr1-1_0241 Misfolding (PAS_chr1-1_0241_degradation_misfolding_m)
   PAS_chr1-1_0241_misfolding → PAS_chr1-1_0241_subunit  (mitochondrion)

4259. PAS_chr1-1_0243 folding into m (PAS_chr1-1_0243_folding_m)
   PAS_chr1-1_0243_peptide → PAS_chr1-1_0243_folding  (mitochondrion)

4260. PAS_chr1-1_0243 Misfolding (PAS_chr1-1_0243_misfold_m)
   PAS_chr1-1_0243_folding → PAS_chr1-1_0243_misfolding  (mitochondrion)

4261. PAS_chr1-1_0243 Misfolding (PAS_chr1-1_0243_degradation_misfolding_m)
   PAS_chr1-1_0243_misfolding → PAS_chr1-1_0243_subunit  (mitochondrion)

4262. PAS_chr1-1_0259 folding into n (PAS_chr1-1_0259_folding_n)
   PAS_chr1-1_0259_peptide → PAS_chr1-1_0259_folding  (nucleus)

4263. RNA_no_1_fwd_complex_formation
   PAS_chr3_0942_folding [nucleus] + PAS_chr1-1_0259_folding [nucleus] + PAS_chr3_0568_folding [nucleus] + PAS_chr3_0651_folding [nucleus] + PAS_chr3_0574_folding [nucleus] + PAS_chr2-2_0431_folding [nucleus] + PAS_chr2-2_0387_folding [nucleus] + PAS_chr2-1_0125_folding [nucleus] + PAS_chr2-1_0554_folding [nucleus] + PAS_chr4_0826_folding [cytoplasm] + PAS_chr1-4_0324_folding [nucleus] + PAS_chr4_0925_folding [cytoplasm] + PAS_chr4_0697_folding [nucleus] + PAS_chr4_0302_folding [nucleus] + PAS_chr4_0239_folding [nucleus] + PAS_chr1-4_0645_folding [nucleus] + PAS_chr4_0735_folding [nucleus] → RNA_no_1_fwd_complex [cytoplasm]

4264. PAS_chr1-1_0259 Misfolding (PAS_chr1-1_0259_misfold_n)
   PAS_chr1-1_0259_folding → PAS_chr1-1_0259_misfolding  (nucleus)

4265. PAS_chr1-1_0259 Misfolding (PAS_chr1-1_0259_degradation_misfolding_n)
   PAS_chr1-1_0259_misfolding → PAS_chr1-1_0259_subunit  (nucleus)

4266. PAS_chr1-1_0266 folding into vm (PAS_chr1-1_0266_folding_vm)
   PAS_chr1-1_0266_peptide → PAS_chr1-1_0266_folding  (vacuolar membrane)

4267. PAS_chr1-1_0266 Misfolding (PAS_chr1-1_0266_misfold_vm)
   PAS_chr1-1_0266_folding → PAS_chr1-1_0266_misfolding  (vacuolar membrane)

4268. PAS_chr1-1_0266 Misfolding (PAS_chr1-1_0266_degradation_misfolding_vm)
   PAS_chr1-1_0266_misfolding → PAS_chr1-1_0266_subunit  (vacuolar membrane)

4269. PAS chr1-1 0286 ERAD misfold sec Kar2p complex (PAS_chr1-1_0286_misfold_ERAD_sec_Kar2p_complex)
   19 ATP + 19 H2O + PAS_chr1-1_0286 → 19 ADP + 19 Phosphate + 19 H+ + PAS_chr1-1_0286_misf  (endoplasmic reticulum)

4270. PAS_chr1-1_0286_ERAD2B
   PAS_chr1-1_0286_misf → PAS_chr1-1_0286_misf_G1  (endoplasmic reticulum)

4271. PAS_chr1-1_0286_ER no real function3 (PAS_chr1-1_0286_ERAD3B)
   PAS_chr1-1_0286_misf_G1 → PAS_chr1-1_0286_misf_G2  (endoplasmic reticulum)

4272. PAS_chr1-1_0286_ER no real function4 (PAS_chr1-1_0286_ERAD4B)
   PAS_chr1-1_0286_misf_G2 → PAS_chr1-1_0286_misf_G3  (endoplasmic reticulum)

4273. PAS chr1-1 0286 GPImisfoldII (PAS_chr1-1_0286_ERAD5B)
   PAS_chr1-1_0286_misf_G3 → PAS_chr1-1_0286_misf_G4  (endoplasmic reticulum)

4274. PAS chr1-1 0286 sec Ubc6p Ubc7p Hrd1p Hrd3p Der1p complex (PAS_chr1-1_0286_ERADM_sec_Ubc6p_Ubc7p_Hrd1p_Hrd3p_Der1p_complex)
   PAS_chr1-1_0286_misf_G4 → PAS_chr1-1_0286_misf_G5  (endoplasmic reticulum)

4275. PAS_chr1-1_0286_ERADM2_sec_Ubc6p_Ubc7p_Doa10p_complex
   PAS_chr1-1_0286_misf_G4 → PAS_chr1-1_0286_misf_G5  (endoplasmic reticulum)

4276. PAS_chr1-1_0286_cycle_accumulation
   PAS_chr1-1_0286_misf → PAS_chr1-1_0286_misf2  (endoplasmic reticulum)

4277. PAS chr1-1 0286 cycle accumulation sec acc kar2p complex (PAS_chr1-1_0286_cycle_accumulation_sec_acc_Kar2p_complex)
   190 ATP + 190 H2O + PAS_chr1-1_0286_misf2 → 190 ADP + 190 Phosphate + 190 H+ + PAS_chr1-1_0286_misfolding_acc  (endoplasmic reticulum)

4278. PAS chr1-1 0286 ERAD sec Dsk2p Rad23p Uba1p complex (PAS_chr1-1_0286_ERAD7C_sec_Dsk2p_Rad23p_Uba1p_complex)
   PAS_chr1-1_0286_misf_G6 → PAS_chr1-1_0286_misfolding  (cytoplasm)

4279. PAS_chr1-1_0286_degradation_misfolding_c
   PAS_chr1-1_0286_misfolding → PAS_chr1-1_0286_subunit  (cytoplasm)

4280. r_PAS_chr1-1_0286_subunit_degradation
   936 H2O + 936 ATP + PAS_chr1-1_0286_subunit → 936 H+ + 936 Phosphate + 20 L-Glutamine + 31 L-Glutamate + 936 ADP + 9 L-Methionine + 49 L-Serine + 28 L-Alanine + 28 L-Aspartate + 54 Glycine + 29 L-Asparagine + 25 L-Arginine + 18 L-Tryptophan + 63 L-Phenylalanine + 45 L-Lysine + 41 L-Tyrosine + 29 L-Threonine + 7 L-Cysteine + 77 L-Leucine + 24 L-Histidine + 61 L-Valine + 33 L-Proline + 50 L-Isoleucine  (cytoplasm)

4281. PAS_chr1-1_0286_COPII_TransM_ERGL1B_sec_Sec12p_Sar1p_Sec23p_Sec24p_Bet1p_Bos1p_complex Pre budding complex forming for soluble proteins (PAS_chr1-1_0286_COPII_TransM_ERGL1B_sec_Sec12p_Sar1p_Sec23p_Sec24p_Bet1p_Bos1p_complex)
   H2O + GTP + PAS_chr1-1_0286 → Phosphate + H+ + GDP + PAS_chr1-1_0286_COP_coated  (endoplasmic reticulum)

4282. PAS_chr1-1_0286_COPII_TransM_ERGL1B_sec_Sec12p_Sar1p_Shl23p_Lst1p_Bet1p_Bos1p_complex Pre budding complex forming for soluble proteins (PAS_chr1-1_0286_COPII_TransM_ERGL1B_sec_Sec12p_Sar1p_Shl23p_Lst1p_Bet1p_Bos1p_complex)
   H2O + GTP + PAS_chr1-1_0286 → Phosphate + H+ + GDP + PAS_chr1-1_0286_COP_coated  (endoplasmic reticulum)

4283. PAS_chr1-1_0286 Mature (PAS_chr1-1_0286_Mature)
   PAS_chr1-1_0286 → PAS_chr1-1_0286_mature  (Golgi)

4284. PAS_chr1-1_0287_degradation_misfolding_c
   PAS_chr1-1_0287_misfolding → PAS_chr1-1_0287_subunit  (cytoplasm)

4285. r_PAS_chr1-1_0287_subunit_degradation
   626 H2O + 626 ATP + PAS_chr1-1_0287_subunit → 626 H+ + 626 Phosphate + 14 L-Glutamine + 16 L-Glutamate + 626 ADP + 15 L-Methionine + 26 L-Serine + 47 L-Alanine + 15 L-Aspartate + 35 Glycine + 20 L-Asparagine + 16 L-Arginine + 9 L-Tryptophan + 27 L-Phenylalanine + 23 L-Lysine + 24 L-Tyrosine + 36 L-Threonine + 13 L-Cysteine + 49 L-Leucine + 6 L-Histidine + 33 L-Valine + 14 L-Proline + 45 L-Isoleucine  (cytoplasm)

4286. PAS chr1-1 0287 M8 GLNG Golgi N linked glycosylation I sec Och1p complex (PAS_chr1-1_0287_GLNG_Golgi_N_linked_glycosylation_I_sec_Och1p_complex)
   2 GDP-D-mannose + PAS_chr1-1_0287_M8 → 2 GDP + PAS_chr1-1_0287_M8_GNG_G1  (Golgi)

4287. PAS chr1-1 0287 M8 GLNG Golgi N linked glycosylation II sec MPOLI complex (PAS_chr1-1_0287_GLNG_Golgi_N_linked_glycosylation_II_sec_MPOLI_complex)
   3.6 GDP-D-mannose + PAS_chr1-1_0287_M8_GNG_G1 → 3.6 GDP + PAS_chr1-1_0287_M8_GNG_G2  (Golgi)

4288. PAS chr1-1 0287 M8 GLNG Golgi N linked glycosylation III sec MPoLII complex (PAS_chr1-1_0287_GLNG_Golgi_N_linked_glycosylation_III_sec_MPoLII_complex)
   12 GDP-D-mannose + PAS_chr1-1_0287_M8_GNG_G2 → 12 GDP + PAS_chr1-1_0287_M8_GNG_G3  (Golgi)

4289. PAS chr1-1 0287 M8 GLNG Golgi N linked glycosylation II sec Mnn2pA complex (PAS_chr1-1_0287_GLNG_Golgi_N_linked_glycosylation_II_sec_Mnn2pA_complex)
   0.4 GDP-D-mannose + PAS_chr1-1_0287_M8_GNG_G3 → 0.4 GDP + PAS_chr1-1_0287_M8_GNG_G4  (Golgi)

4290. PAS_chr1-1_0287_M8_GNG_G4 Mature (PAS_chr1-1_0287_Mature)
   PAS_chr1-1_0287_M8_GNG_G4 → PAS_chr1-1_0287_M8_GNG_G4_mature  (Golgi)

4291. PAS chr1-1 0287 M8 GLNG Golgi N linked glycosylation II sec Mnn2pB complex (PAS_chr1-1_0287_GLNG_Golgi_N_linked_glycosylation_II_sec_Mnn2pB_complex)
   0.4 GDP-D-mannose + PAS_chr1-1_0287_M8_GNG_G3 → 0.4 GDP + PAS_chr1-1_0287_M8_GNG_G4  (Golgi)

4292. PAS chr1-1 0287 M8 GLNG Golgi N linked glycosylation II sec Mnn2pC complex (PAS_chr1-1_0287_GLNG_Golgi_N_linked_glycosylation_II_sec_Mnn2pC_complex)
   0.4 GDP-D-mannose + PAS_chr1-1_0287_M8_GNG_G3 → 0.4 GDP + PAS_chr1-1_0287_M8_GNG_G4  (Golgi)

4293. PAS_chr1-1_0315 folding into m (PAS_chr1-1_0315_folding_m)
   PAS_chr1-1_0315_peptide → PAS_chr1-1_0315_folding  (mitochondrion)

4294. PAS_chr1-1_0315 Misfolding (PAS_chr1-1_0315_misfold_m)
   PAS_chr1-1_0315_folding → PAS_chr1-1_0315_misfolding  (mitochondrion)

4295. PAS_chr1-1_0315 Misfolding (PAS_chr1-1_0315_degradation_misfolding_m)
   PAS_chr1-1_0315_misfolding → PAS_chr1-1_0315_subunit  (mitochondrion)

4296. PAS_chr1-1_0319 folding into p (PAS_chr1-1_0319_folding_p)
   PAS_chr1-1_0319_peptide → PAS_chr1-1_0319_folding  (peroxisome)

4297. PAS_chr1-1_0319 Misfolding (PAS_chr1-1_0319_misfold_p)
   PAS_chr1-1_0319_folding → PAS_chr1-1_0319_misfolding  (peroxisome)

4298. PAS_chr1-1_0319 Misfolding (PAS_chr1-1_0319_degradation_misfolding_p)
   PAS_chr1-1_0319_misfolding → PAS_chr1-1_0319_subunit  (peroxisome)

4299. PAS_chr1-1_0322 folding into m (PAS_chr1-1_0322_folding_m)
   PAS_chr1-1_0322_peptide → PAS_chr1-1_0322_folding  (mitochondrion)

4300. PAS_chr1-1_0322 Misfolding (PAS_chr1-1_0322_misfold_m)
   PAS_chr1-1_0322_folding → PAS_chr1-1_0322_misfolding  (mitochondrion)

4301. PAS_chr1-1_0322 Misfolding (PAS_chr1-1_0322_degradation_misfolding_m)
   PAS_chr1-1_0322_misfolding → PAS_chr1-1_0322_subunit  (mitochondrion)

4302. PAS_chr1-1_0341_degradation_misfolding_c
   PAS_chr1-1_0341_misfolding → PAS_chr1-1_0341_subunit  (cytoplasm)

4303. r_PAS_chr1-1_0341_subunit_degradation
   670 H2O + 670 ATP + PAS_chr1-1_0341_subunit → 670 H+ + 670 Phosphate + 8 L-Glutamine + 22 L-Glutamate + 670 ADP + 9 L-Methionine + 35 L-Serine + 42 L-Alanine + 12 L-Aspartate + 44 Glycine + 23 L-Asparagine + 17 L-Arginine + 21 L-Tryptophan + 41 L-Phenylalanine + 18 L-Lysine + 20 L-Tyrosine + 32 L-Threonine + 4 L-Cysteine + 48 L-Leucine + 4 L-Histidine + 32 L-Valine + 23 L-Proline + 62 L-Isoleucine  (cytoplasm)

4304. PAS chr1-1 0341 M8 GLNG Golgi N linked glycosylation I sec Och1p complex (PAS_chr1-1_0341_GLNG_Golgi_N_linked_glycosylation_I_sec_Och1p_complex)
   GDP-D-mannose + PAS_chr1-1_0341_M8 → GDP + PAS_chr1-1_0341_M8_GNG_G1  (Golgi)

4305. PAS chr1-1 0341 M8 GLNG Golgi N linked glycosylation II sec MPOLI complex (PAS_chr1-1_0341_GLNG_Golgi_N_linked_glycosylation_II_sec_MPOLI_complex)
   1.8 GDP-D-mannose + PAS_chr1-1_0341_M8_GNG_G1 → 1.8 GDP + PAS_chr1-1_0341_M8_GNG_G2  (Golgi)

4306. PAS chr1-1 0341 M8 GLNG Golgi N linked glycosylation III sec MPoLII complex (PAS_chr1-1_0341_GLNG_Golgi_N_linked_glycosylation_III_sec_MPoLII_complex)
   6 GDP-D-mannose + PAS_chr1-1_0341_M8_GNG_G2 → 6 GDP + PAS_chr1-1_0341_M8_GNG_G3  (Golgi)

4307. PAS chr1-1 0341 M8 GLNG Golgi N linked glycosylation II sec Mnn2pA complex (PAS_chr1-1_0341_GLNG_Golgi_N_linked_glycosylation_II_sec_Mnn2pA_complex)
   0.2 GDP-D-mannose + PAS_chr1-1_0341_M8_GNG_G3 → 0.2 GDP + PAS_chr1-1_0341_M8_GNG_G4  (Golgi)

4308. PAS_chr1-1_0341_M8_GNG_G4 Mature (PAS_chr1-1_0341_Mature)
   PAS_chr1-1_0341_M8_GNG_G4 → PAS_chr1-1_0341_M8_GNG_G4_mature  (Golgi)

4309. PAS chr1-1 0341 M8 GLNG Golgi N linked glycosylation II sec Mnn2pB complex (PAS_chr1-1_0341_GLNG_Golgi_N_linked_glycosylation_II_sec_Mnn2pB_complex)
   0.2 GDP-D-mannose + PAS_chr1-1_0341_M8_GNG_G3 → 0.2 GDP + PAS_chr1-1_0341_M8_GNG_G4  (Golgi)

4310. PAS chr1-1 0341 M8 GLNG Golgi N linked glycosylation II sec Mnn2pC complex (PAS_chr1-1_0341_GLNG_Golgi_N_linked_glycosylation_II_sec_Mnn2pC_complex)
   0.2 GDP-D-mannose + PAS_chr1-1_0341_M8_GNG_G3 → 0.2 GDP + PAS_chr1-1_0341_M8_GNG_G4  (Golgi)

4311. PAS chr1-1 0354 ERAD misfold sec Kar2p complex (PAS_chr1-1_0354_misfold_ERAD_sec_Kar2p_complex)
   13 ATP + 13 H2O + PAS_chr1-1_0354 → 13 ADP + 13 Phosphate + 13 H+ + PAS_chr1-1_0354_misf  (endoplasmic reticulum)

4312. PAS_chr1-1_0354_ERAD2B
   PAS_chr1-1_0354_misf → PAS_chr1-1_0354_misf_G1  (endoplasmic reticulum)

4313. PAS_chr1-1_0354_ER no real function3 (PAS_chr1-1_0354_ERAD3B)
   PAS_chr1-1_0354_misf_G1 → PAS_chr1-1_0354_misf_G2  (endoplasmic reticulum)

4314. PAS_chr1-1_0354_ER no real function4 (PAS_chr1-1_0354_ERAD4B)
   PAS_chr1-1_0354_misf_G2 → PAS_chr1-1_0354_misf_G3  (endoplasmic reticulum)

4315. PAS chr1-1 0354 GPImisfoldII (PAS_chr1-1_0354_ERAD5B)
   PAS_chr1-1_0354_misf_G3 → PAS_chr1-1_0354_misf_G4  (endoplasmic reticulum)

4316. PAS_chr1-1_0354_Survaliancecplx formation of misfoled protein_Yos9p_Hrd3p_Hrd1p_Usa1p_Der1p (PAS_chr1-1_0354_ERADL_sec_Ubc6p_Ubc7p_Yos9p_Hrd1p_Hrd3p_Der1p_Usa1p_complex)
   PAS_chr1-1_0354_misf_G4 → PAS_chr1-1_0354_misf_G5  (endoplasmic reticulum)

4317. PAS_chr1-1_0354_cycle_accumulation
   PAS_chr1-1_0354_misf → PAS_chr1-1_0354_misf2  (endoplasmic reticulum)

4318. PAS chr1-1 0354 cycle accumulation sec acc kar2p complex (PAS_chr1-1_0354_cycle_accumulation_sec_acc_Kar2p_complex)
   130 ATP + 130 H2O + PAS_chr1-1_0354_misf2 → 130 ADP + 130 Phosphate + 130 H+ + PAS_chr1-1_0354_misfolding_acc  (endoplasmic reticulum)

4319. PAS chr1-1 0354 ERAD sec Dsk2p Rad23p Uba1p complex (PAS_chr1-1_0354_ERAD7C_sec_Dsk2p_Rad23p_Uba1p_complex)
   PAS_chr1-1_0354_misf_G6 → PAS_chr1-1_0354_misfolding  (cytoplasm)

4320. PAS_chr1-1_0354_degradation_misfolding_c
   PAS_chr1-1_0354_misfolding → PAS_chr1-1_0354_subunit  (cytoplasm)

4321. r_PAS_chr1-1_0354_subunit_degradation
   653 H2O + 653 ATP + PAS_chr1-1_0354_subunit → 653 H+ + 653 Phosphate + 20 L-Glutamine + 22 L-Glutamate + 653 ADP + 18 L-Methionine + 24 L-Serine + 34 L-Alanine + 21 L-Aspartate + 34 Glycine + 19 L-Asparagine + 26 L-Arginine + 15 L-Tryptophan + 30 L-Phenylalanine + 20 L-Lysine + 25 L-Tyrosine + 30 L-Threonine + 14 L-Cysteine + 62 L-Leucine + 7 L-Histidine + 41 L-Valine + 11 L-Proline + 31 L-Isoleucine  (cytoplasm)

4322. PAS_chr1-1_0354_COPII_TransM_ERGL1B_sec_Sec12p_Sar1p_Sec23p_Sec24p_Bet1p_Bos1p_complex Pre budding complex forming for soluble proteins (PAS_chr1-1_0354_COPII_TransM_ERGL1B_sec_Sec12p_Sar1p_Sec23p_Sec24p_Bet1p_Bos1p_complex)
   H2O + GTP + PAS_chr1-1_0354 → Phosphate + H+ + GDP + PAS_chr1-1_0354_COP_coated  (endoplasmic reticulum)

4323. PAS_chr1-1_0354_COPII_TransM_ERGL1B_sec_Sec12p_Sar1p_Shl23p_Lst1p_Bet1p_Bos1p_complex Pre budding complex forming for soluble proteins (PAS_chr1-1_0354_COPII_TransM_ERGL1B_sec_Sec12p_Sar1p_Shl23p_Lst1p_Bet1p_Bos1p_complex)
   H2O + GTP + PAS_chr1-1_0354 → Phosphate + H+ + GDP + PAS_chr1-1_0354_COP_coated  (endoplasmic reticulum)

4324. PAS_chr1-1_0354 Mature (PAS_chr1-1_0354_Mature)
   PAS_chr1-1_0354 → PAS_chr1-1_0354_mature  (Golgi)

4325. PAS chr1-1 0358 ERAD misfold sec Kar2p complex (PAS_chr1-1_0358_misfold_ERAD_sec_Kar2p_complex)
   10 ATP + 10 H2O + PAS_chr1-1_0358 → 10 ADP + 10 Phosphate + 10 H+ + PAS_chr1-1_0358_misf  (endoplasmic reticulum)

4326. PAS_chr1-1_0358_ERAD2B
   PAS_chr1-1_0358_misf → PAS_chr1-1_0358_misf_G1  (endoplasmic reticulum)

4327. PAS_chr1-1_0358_ER no real function3 (PAS_chr1-1_0358_ERAD3B)
   PAS_chr1-1_0358_misf_G1 → PAS_chr1-1_0358_misf_G2  (endoplasmic reticulum)

4328. PAS_chr1-1_0358_ER no real function4 (PAS_chr1-1_0358_ERAD4B)
   PAS_chr1-1_0358_misf_G2 → PAS_chr1-1_0358_misf_G3  (endoplasmic reticulum)

4329. PAS chr1-1 0358 GPImisfoldII (PAS_chr1-1_0358_ERAD5B)
   PAS_chr1-1_0358_misf_G3 → PAS_chr1-1_0358_misf_G4  (endoplasmic reticulum)

4330. PAS chr1-1 0358 sec Ubc6p Ubc7p Hrd1p Hrd3p Der1p complex (PAS_chr1-1_0358_ERADM_sec_Ubc6p_Ubc7p_Hrd1p_Hrd3p_Der1p_complex)
   PAS_chr1-1_0358_misf_G4 → PAS_chr1-1_0358_misf_G5  (endoplasmic reticulum)

4331. PAS_chr1-1_0358_ERADM2_sec_Ubc6p_Ubc7p_Doa10p_complex
   PAS_chr1-1_0358_misf_G4 → PAS_chr1-1_0358_misf_G5  (endoplasmic reticulum)

4332. PAS_chr1-1_0358_cycle_accumulation
   PAS_chr1-1_0358_misf → PAS_chr1-1_0358_misf2  (endoplasmic reticulum)

4333. PAS chr1-1 0358 cycle accumulation sec acc kar2p complex (PAS_chr1-1_0358_cycle_accumulation_sec_acc_Kar2p_complex)
   100 ATP + 100 H2O + PAS_chr1-1_0358_misf2 → 100 ADP + 100 Phosphate + 100 H+ + PAS_chr1-1_0358_misfolding_acc  (endoplasmic reticulum)

4334. PAS chr1-1 0358 ERAD sec Dsk2p Rad23p Uba1p complex (PAS_chr1-1_0358_ERAD7C_sec_Dsk2p_Rad23p_Uba1p_complex)
   PAS_chr1-1_0358_misf_G6 → PAS_chr1-1_0358_misfolding  (cytoplasm)

4335. PAS_chr1-1_0358_degradation_misfolding_c
   PAS_chr1-1_0358_misfolding → PAS_chr1-1_0358_subunit  (cytoplasm)

4336. r_PAS_chr1-1_0358_subunit_degradation
   496 H2O + 496 ATP + PAS_chr1-1_0358_subunit → 496 H+ + 496 Phosphate + 13 L-Glutamine + 19 L-Glutamate + 496 ADP + 12 L-Methionine + 33 L-Serine + 17 L-Alanine + 12 L-Aspartate + 17 Glycine + 13 L-Asparagine + 15 L-Arginine + 12 L-Tryptophan + 31 L-Phenylalanine + 24 L-Lysine + 25 L-Tyrosine + 18 L-Threonine + 4 L-Cysteine + 45 L-Leucine + 11 L-Histidine + 23 L-Valine + 15 L-Proline + 24 L-Isoleucine  (cytoplasm)

4337. PAS_chr1-1_0358_COPII_TransM_ERGL1B_sec_Sec12p_Sar1p_Sec23p_Sec24p_Bet1p_Bos1p_complex Pre budding complex forming for soluble proteins (PAS_chr1-1_0358_COPII_TransM_ERGL1B_sec_Sec12p_Sar1p_Sec23p_Sec24p_Bet1p_Bos1p_complex)
   H2O + GTP + PAS_chr1-1_0358 → Phosphate + H+ + GDP + PAS_chr1-1_0358_COP_coated  (endoplasmic reticulum)

4338. PAS_chr1-1_0358_COPII_TransM_ERGL1B_sec_Sec12p_Sar1p_Shl23p_Lst1p_Bet1p_Bos1p_complex Pre budding complex forming for soluble proteins (PAS_chr1-1_0358_COPII_TransM_ERGL1B_sec_Sec12p_Sar1p_Shl23p_Lst1p_Bet1p_Bos1p_complex)
   H2O + GTP + PAS_chr1-1_0358 → Phosphate + H+ + GDP + PAS_chr1-1_0358_COP_coated  (endoplasmic reticulum)

4339. PAS_chr1-1_0358 Mature (PAS_chr1-1_0358_Mature)
   PAS_chr1-1_0358 → PAS_chr1-1_0358_mature  (Golgi)

4340. PAS chr1-1 0391 ERAD misfold sec Kar2p complex (PAS_chr1-1_0391_misfold_ERAD_sec_Kar2p_complex)
   17 ATP + 17 H2O + PAS_chr1-1_0391 → 17 ADP + 17 Phosphate + 17 H+ + PAS_chr1-1_0391_misf  (endoplasmic reticulum)

4341. PAS_chr1-1_0391_ERAD2B
   PAS_chr1-1_0391_misf → PAS_chr1-1_0391_misf_G1  (endoplasmic reticulum)

4342. PAS_chr1-1_0391_ER no real function3 (PAS_chr1-1_0391_ERAD3B)
   PAS_chr1-1_0391_misf_G1 → PAS_chr1-1_0391_misf_G2  (endoplasmic reticulum)

4343. PAS_chr1-1_0391_ER no real function4 (PAS_chr1-1_0391_ERAD4B)
   PAS_chr1-1_0391_misf_G2 → PAS_chr1-1_0391_misf_G3  (endoplasmic reticulum)

4344. PAS chr1-1 0391 GPImisfoldII (PAS_chr1-1_0391_ERAD5B)
   PAS_chr1-1_0391_misf_G3 → PAS_chr1-1_0391_misf_G4  (endoplasmic reticulum)

4345. PAS_chr1-1_0391_Survaliancecplx formation of misfoled protein_Yos9p_Hrd3p_Hrd1p_Usa1p_Der1p (PAS_chr1-1_0391_ERADL_sec_Ubc6p_Ubc7p_Yos9p_Hrd1p_Hrd3p_Der1p_Usa1p_complex)
   PAS_chr1-1_0391_misf_G4 → PAS_chr1-1_0391_misf_G5  (endoplasmic reticulum)

4346. PAS_chr1-1_0391_cycle_accumulation
   PAS_chr1-1_0391_misf → PAS_chr1-1_0391_misf2  (endoplasmic reticulum)

4347. PAS chr1-1 0391 cycle accumulation sec acc kar2p complex (PAS_chr1-1_0391_cycle_accumulation_sec_acc_Kar2p_complex)
   170 ATP + 170 H2O + PAS_chr1-1_0391_misf2 → 170 ADP + 170 Phosphate + 170 H+ + PAS_chr1-1_0391_misfolding_acc  (endoplasmic reticulum)

4348. PAS chr1-1 0391 ERAD sec Dsk2p Rad23p Uba1p complex (PAS_chr1-1_0391_ERAD7C_sec_Dsk2p_Rad23p_Uba1p_complex)
   PAS_chr1-1_0391_misf_G6 → PAS_chr1-1_0391_misfolding  (cytoplasm)

4349. PAS_chr1-1_0391_degradation_misfolding_c
   PAS_chr1-1_0391_misfolding → PAS_chr1-1_0391_subunit  (cytoplasm)

4350. r_PAS_chr1-1_0391_subunit_degradation
   856 H2O + 856 ATP + PAS_chr1-1_0391_subunit → 856 H+ + 856 Phosphate + 24 L-Glutamine + 46 L-Glutamate + 856 ADP + 12 L-Methionine + 39 L-Serine + 48 L-Alanine + 48 L-Aspartate + 32 Glycine + 26 L-Asparagine + 28 L-Arginine + 12 L-Tryptophan + 28 L-Phenylalanine + 61 L-Lysine + 20 L-Tyrosine + 37 L-Threonine + 12 L-Cysteine + 53 L-Leucine + 10 L-Histidine + 47 L-Valine + 36 L-Proline + 41 L-Isoleucine  (cytoplasm)